AGORA2 Escherichia coli DEC12D: Nucleotide interconversion
Organism: Escherichia coli DEC12D
86 reactions and 74 genes.

reaction | equation | compartment | EC | gene rule | PMID
23PDE2: 2,3-Cyclic UMP 3-nucleotidohydrolase | 2,3-cyclic UMP(1-) + H2O => 3-UMP(2-) + H+ | cytosol | 3.1.4.16 | BC90_RS01070 | -
23PDE4: 2,3-Cyclic CMP 3-nucleotidohydrolase | 2,3-Cyclic CMP + H2O => 3-cmp + H+ | cytosol | 3.1.4.16 | BC90_RS01070 | -
23PDE7: 2,3-Cyclic AMP 3-nucleotidohydrolase | 2,3-Cyclic AMP + H2O => 3-AMP(2-) + H+ | cytosol | 3.1.4.16 | BC90_RS01070 | -
23PDE9: 2,3-Cyclic GMP 3-nucleotidohydrolase | 2,3-Cyclic GMP + H2O => 3-GMP + H+ | cytosol | 3.1.4.16 | BC90_RS01070 | -
ADK1: Adenylate Kinase | AMP + ATP <=> 2 ADP | cytosol | 2.7.4.3 | 868194.3.609_17.peg | -
ADK3: Adentylate Kinase (GTP) | AMP + GTP <=> ADP + GDP | cytosol | 2.7.4.10, 2.7.4.4 | 868194.3.609_17.peg | -
ADNCYC: Adenylate Cyclase | ATP => 3,5-cyclic AMP(1-) + Diphosphate | cytosol | 4.6.1.1 | (BC90_RS04820 or WP_000281669.1 or BC90_RS07695) or (WP_000281669.1 or BC90_RS07695 or BC90_RS04820) | -
PDE1: 3, 5-Cyclic-Nucleotide Phosphodiesterase | 3,5-cyclic AMP(1-) + H2O => AMP + H+ | cytosol | 3.1.4.17, 3.1.4.53 | BC90_RS07795 | -
ADPRDP: ADPribose Diphosphatase | ADPribose + H2O => AMP + 2 H+ + alpha-D-Ribose 5-phosphate | cytosol | 3.6.1.13 | WP_000917117.1 or BC90_RS07785 | -
AMPN: AMP nucleosidase | AMP + H2O => Adenine + alpha-D-Ribose 5-phosphate | cytosol | 3.2.2.4 | WP_001060244.1 or BC90_RS13510 | -
ADD: adenine deaminase | Adenine + H2O + H+ => Hypoxanthine + Ammonium | cytosol | 3.5.4.2 | BC90_RS04145 or WP_001065694.1 | -
HXAND: hypoxanthine dehydrogenase | H2O + Hypoxanthine + NAD+ => H+ + NADH + Xanthine | cytosol | 1.17.1.4 | BC90_RS23480 or BC90_RS08565 or BC90_RS08560 or BC90_RS08555 | -
PUNP7: Purine-Nucleoside Phosphorylase (Xanthosine) | phosphate + xanthosine <=> alpha-D-Ribose 1-phosphate + Xanthine | cytosol | 2.4.2.-, 2.4.2.1 | BC90_RS00130 or BC90_RS10865 or (WP_000084573.1 or WP_000224877.1) | -
PUNP1: Purine-Nucleoside Phosphorylase (Adenosine) | Adenosine + phosphate <=> Adenine + alpha-D-Ribose 1-phosphate | cytosol | 2.4.2.1 | BC90_RS00130 or BC90_RS10865 or (WP_000224877.1 or WP_000084573.1) | -
AP4AH: Ap4A hydrolase | P(1),P(4)-bis(5-adenosyl) tetraphosphate(4-) + H2O => 2 ADP + 2 H+ | cytosol | 3.6.1.41 | BC90_RS24655 | -
BPNT: 3, 5-Bisphosphate Nucleotidase | H2O + adenosine 3,5-bismonophosphate(4-) => AMP + phosphate | cytosol | 3.1.3.7, 3.1.3.97 | BC90_RS01065 | -
CNNH: 3,5-Cyclic-nucleotide 5-nucleotidohydrolase | 3,5-Cyclic nucleotide + H2O <=> Nucleoside 5-phosphate | cytosol | - | BC90_RS07795 | -
CYTDK1: ATPcytidine 5-Phosphotransferase | ATP + Cytidine => ADP + CMP + H+ | cytosol | 2.7.1.213, 2.7.1.48 | BC90_RS12950 or WP_001295424.1 or (BC90_RS08990 or WP_000808376.1) | -
CYTDK2: cytidine kinase (GTP) | Cytidine + GTP => CMP + GDP + H+ | cytosol | 2.7.1.213, 2.7.1.48 | BC90_RS12950 or WP_001295424.1 or (WP_000808376.1 or BC90_RS08990) | -
CYTK1: Cytidylate Kinase (CMP) | ATP + CMP <=> ADP + CDP | cytosol | 2.7.4.14, 2.7.4.25 | BC90_RS19675 or WP_000125016.1 | -
ADK5: adenylate kinase (CTP) | AMP + CTP <=> ADP + CDP | cytosol | - | 868194.3.609_17.peg | -
NDPK3: Nucleoside-Diphosphate Kinase (ATP:CDP) | ATP + CDP <=> ADP + CTP | cytosol | 2.7.4.6 | BC90_RS10340 or WP_000963837.1 | -
DCTPD2: dCTP deaminase | CTP + H2O + H+ => Ammonium + UTP | cytosol | 3.5.4.13 | BC90_RS12955 or WP_001234767.1 | -
CTPS1: CTP Synthase (NH3) | ATP + Ammonium + UTP => ADP + CTP + 2 H+ + phosphate | cytosol | 6.3.4.2 | BC90_RS09115 or (BC90_RS07025 or WP_000207683.1) | -
RNTR3: ribonucleoside-triphosphate reductase (CTP) | CTP + Reduced thioredoxin => dCTP + H2O + Oxidized thioredoxin | cytosol | 1.17.4.2 | BC90_RS00960 | -
ADK8: adenylate kinase (dCTP) | AMP + dCTP <=> ADP + dCDP | cytosol | - | 868194.3.609_17.peg | -
CYTK2: Cytidylate Kinase (dCMP) | ATP + dCMP <=> ADP + dCDP | cytosol | 2.7.4.13, 2.7.4.14, 2.7.4.25 | WP_000125016.1 or BC90_RS19675 | -
NDPK7: Nucleoside-Diphosphate Kinase (ATP:dCDP) | ATP + dCDP <=> ADP + dCTP | cytosol | 2.7.4.6 | BC90_RS10340 or WP_000963837.1 | -
DCTPD: dCTP deaminase | dCTP + H2O + H+ => dUTP + Ammonium | cytosol | 3.5.4.13 | BC90_RS12955 or WP_001234767.1 | -
ADK11: adenylate kinase (dUTP) | AMP + dUTP <=> ADP + dUDP | cytosol | - | 868194.3.609_17.peg | -
NDPK6: Nucleoside-Diphosphate Kinase (ATP:dUDP) | ATP + dUDP <=> ADP + dUTP | cytosol | 2.7.4.6 | BC90_RS10340 or WP_000963837.1 | -
URIDK3: ATP:dUMP Phosphotransferase | ATP + dUMP <=> ADP + dUDP | cytosol | 3.2.1.18 | BC90_RS02135 or BC90_RS04015 or WP_001295237.1 | -
CYTDK4: UTPcytidine 5-phosphotransferase | Cytidine + UTP => CMP + H+ + UDP | cytosol | 2.7.1.48 | BC90_RS12950 or WP_001295424.1 or (BC90_RS08990 or WP_000808376.1) | -
NDPK2: Nucleoside-Diphosphate Kinase (ATP:UDP) | ATP + UDP <=> ADP + UTP | cytosol | 2.7.4.6 | 868194.3.3298_16.peg | -
RNTR4: ribonucleoside-triphosphate reductase (UTP) | Reduced thioredoxin + UTP => dUTP + H2O + Oxidized thioredoxin | cytosol | 1.17.4.2 | BC90_RS00960 | -
UTPATPT: Uridine triphosphate:AMP phosphotransferase | AMP + UTP <=> ADP + UDP | cytosol | 2.7.4.10 | 868194.3.609_17.peg | -
RNDR3: Ribonucleoside-Diphosphate Reductase (CDP) | CDP + Reduced thioredoxin => dCDP + H2O + Oxidized thioredoxin | cytosol | 1.17.4.1 | BC90_RS11930 or (BC90_RS09660 and BC90_RS09670 and BC90_RS09665) or BC90_RS11935 | -
DGK1: Deoxyguanylate Kinase (dGMP:ATP) | ATP + dGMP <=> ADP + dGDP | cytosol | 2.7.4.12, 2.7.4.13, 2.7.4.8 | (BC90_RS04015 or WP_001295237.1 or BC90_RS02135) or (BC90_RS04015 or WP_001295237.1 or BC90_RS02135) | -
ADK9: adenylate kinase (dGTP) | AMP + dGTP <=> ADP + dGDP | cytosol | - | 868194.3.609_17.peg | -
NDPK5: Nucleoside-Diphosphate Kinase (ATP:dGDP) | ATP + dGDP <=> ADP + dGTP | cytosol | 2.7.4.6 | BC90_RS10340 or WP_000963837.1 | -
NTPTP1: Nucleoside triphosphate tripolyhydrolase | dGTP + H2O => Deoxyguanosine + triphosphate(5-) | cytosol | 3.1.5.1 | WP_000057094.1 | -
ADK2: adenylate kinase (Inorganic triphosphate) | AMP + triphosphate(5-) <=> ADP + Diphosphate | cytosol | 2.7.4.3 | WP_001220233.1 or BC90_RS22400 | -
DURIK1: Deoxyuridine Kinase (ATP:Deoxyuridine) | ATP + Deoxyuridine => ADP + dUMP + H+ | cytosol | 2.7.1.145, 2.7.1.21 | (BC90_RS17420 or WP_000068079.1) or WP_001173673.1 | -
TMDS: Thymidylate Synthase | dUMP + 5,10-Methylenetetrahydrofolate => 7,8-Dihydrofolate + dTMP | cytosol | 2.1.1.45 | 868194.3.3641_20.peg | -
DTMPK: DTMP Kinase | ATP + dTMP => ADP + dTDP | cytosol | 2.7.4.12, 2.7.4.13, 2.7.4.9 | BC90_RS18495 or WP_001257000.1 | -
ADK10: adenylate kinase (dTTP) | AMP + dTTP <=> ADP + dTDP | cytosol | - | 868194.3.609_17.peg | -
NDPK4: Nucleoside-Diphosphate Kinase (ATP:dTDP) | ATP + dTDP <=> ADP + dTTP | cytosol | 2.7.4.6 | BC90_RS10340 or WP_000963837.1 | -
DURIPP: Deoxyuridine Phosphorylase | Deoxyuridine + phosphate <=> 2-Deoxy-D-ribose 1-phosphate + uracil | cytosol | 2.4.2.1, 2.4.2.2, 2.4.2.3, 2.4.2.4 | BC90_RS00130 or (WP_000224877.1 or WP_000084573.1) | -
GTPDPDP: guanosine-5-triphosphate,3-diphosphate diphosphatase | Guanosine 3-diphosphate 5-triphosphate + H2O => H+ + phosphate + Guanosine 3,5-bis(diphosphate) | cytosol | 3.6.1.40 | BC90_RS04680 or WP_001299253.1 | -
PPGPPDP: guanosine-3,5-bis(diphosphate) 3-diphosphatase | H2O + Guanosine 3,5-bis(diphosphate) => GDP + Diphosphate | cytosol | 3.1.7.2 | BC90_RS09095 or BC90_RS04025 | -
INSH: Inosine hydrolase | H2O + Inosine => Hypoxanthine + D-ribose | cytosol | 3.2.2.8 | BC90_RS24760 or BC90_RS12265 | -
NDPK1: Nucleoside-Diphosphate Kinase (ATP:GDP) | ATP + GDP <=> ADP + GTP | cytosol | 2.7.4.6 | BC90_RS10340 or WP_000963837.1 | -
NDPK10: Nucleoside-Diphosphate Kinase (ATP:DIDP) | ATP + dIDP <=> ADP + dITP(4-) | cytosol | 2.7.4.6 | WP_000963837.1 | -
NPPH: ATP:nucleoside-phosphate phosphotransferase | ATP + Nucleoside phosphate <=> ADP + Nucleoside diphosphate | cytosol | - | BC90_RS02135 or WP_001295237.1 or BC90_RS04015 | -
NTD6: 5-Nucleotidase (dAMP) | dAMP(2-) + H2O => 2-deoxyadenosine + phosphate | cytosol | 3.1.3.5, 3.1.3.89 | BC90_RS22370 | -
DADA: Deoxyadenosine Deaminase | 2-deoxyadenosine + H2O + H+ => Deoxyinosine + Ammonium | cytosol | 3.5.4.4 | BC90_RS15845 or WP_000567490.1 | -
NTD7: 5-Nucleotidase (AMP) | AMP + H2O => Adenosine + phosphate | cytosol | 3.1.3.5 | BC90_RS22370 | -
ADNK1: Adenosine Kinase | Adenosine + ATP => ADP + AMP + H+ | cytosol | 2.7.1.20, 2.7.1.74 | BC90_RS24410 or WP_001269519.1 | -
NTD8: 5-Nucleotidase (dGMP) | dGMP + H2O => Deoxyguanosine + phosphate | cytosol | 3.1.3.5, 3.1.3.89 | BC90_RS22370 | -
PDE4: 3, 5-Cyclic-Nucleotide Phosphodiesterase | 3,5-cyclic GMP(1-) + H2O => GMP + H+ | cytosol | 3.1.4.17, 3.1.4.35 | BC90_RS07795 | -
GK1: Guanylate Kinase (GMP:ATP) | ATP + GMP <=> ADP + GDP | cytosol | 2.7.4.8 | (BC90_RS02135 or BC90_RS04015 or WP_001295237.1) or (WP_001295237.1 or BC90_RS04015 or BC90_RS02135) | -
GK2: guanylate kinase (GMPdATP) | dATP + GMP <=> dADP + GDP | cytosol | 2.7.4.8 | BC90_RS02135 or BC90_RS04015 or WP_001295237.1 | -
ADK7: adenylate kinase (dATP) | AMP + dATP <=> ADP + dADP | cytosol | - | 868194.3.609_17.peg | -
NDPK8: Nucleoside-Diphosphate Kinase (ATP:dADP) | ATP + dADP <=> ADP + dATP | cytosol | 2.7.4.6 | BC90_RS10340 or WP_000963837.1 | -
r0345: ATP:AMP Phosphotransferase Ec:2.7.4.11 | ATP + dAMP(2-) <=> ADP + dADP | cytosol | 2.7.4.11 | WP_001220233.1 or BC90_RS22400 | -
GMPR: GMP Reductase | GMP + 2 H+ + NADPH => IMP + NADP+ + Ammonium | cytosol | 1.7.1.7 | 868194.3.167.peg | -
ADSS: Adenylosuccinate Synthase | L-aspartate + GTP + IMP => N6-(1,2-Dicarboxyethyl)-AMP + GDP + 2 H+ + phosphate | cytosol | 6.3.4.4 | 868194.3.5283.peg | -
IMPD: IMP Dehydrogenase | H2O + IMP + NAD+ => H+ + NADH + Xanthosine 5-phosphate | cytosol | 1.1.1.205 | 868194.3.3287_19.peg | -
GMPS2: GMP Synthase | ATP + L-glutamine + H2O + Xanthosine 5-phosphate => AMP + L-glutamate + GMP + 2 H+ + Diphosphate | cytosol | 6.3.5.2 | 868194.3.3288_17.peg | -
NTD9: 5-Nucleotidase (GMP) | GMP + H2O => Guanosine + phosphate | cytosol | 3.1.3.5 | BC90_RS22370 | -
GNNUC: Guanosine ribohydrolase | Guanosine + H2O => Guanine + D-ribose | cytosol | 3.2.2.1 | BC90_RS12265 or BC90_RS24760 | -
GSNK: guanosine kinase | ATP + Guanosine => ADP + GMP + H+ | cytosol | 2.7.1.73 | BC90_RS22385 | -
r1384: Guanosine Aminohydrolase | Guanosine + H2O + H+ <=> Ammonium + xanthosine | cytosol | 3.5.4.15 | BC90_RS13100 | -
XTSNH: Xanthosine hydrolase | H2O + xanthosine => D-ribose + Xanthine | cytosol | 3.2.2.8 | BC90_RS12265 or BC90_RS24760 | -
NTD10: 5-Nucleotidase (XMP) | H2O + Xanthosine 5-phosphate => phosphate + xanthosine | cytosol | 3.1.3.5 | BC90_RS22370 | -
RNDR1: Ribonucleoside-Diphosphate Reductase (ADP) | ADP + Reduced thioredoxin => dADP + H2O + Oxidized thioredoxin | cytosol | 1.17.4.1 | BC90_RS11930 or (BC90_RS09660 and BC90_RS09670 and BC90_RS09665) or BC90_RS11935 | -
RNDR2: Ribonucleoside-Diphosphate Reductase (GDP) | GDP + Reduced thioredoxin => dGDP + H2O + Oxidized thioredoxin | cytosol | 1.17.4.1 | BC90_RS11930 or (BC90_RS09665 and BC90_RS09670 and BC90_RS09660) or BC90_RS11935 | -
RNDR4: Ribonucleoside-Diphosphate Reductase (UDP) | Reduced thioredoxin + UDP => dUDP + H2O + Oxidized thioredoxin | cytosol | 1.17.4.1 | BC90_RS11930 or (BC90_RS09665 and BC90_RS09660 and BC90_RS09670) or BC90_RS11935 | -
RNTR1: ribonucleoside-triphosphate reductase (ATP) | ATP + Reduced thioredoxin => dATP + H2O + Oxidized thioredoxin | cytosol | 1.17.4.2 | BC90_RS00960 | -
RNTR2: ribonucleoside-triphosphate reductase (GTP) | GTP + Reduced thioredoxin => dGTP + H2O + Oxidized thioredoxin | cytosol | 1.17.4.2 | BC90_RS00960 | -
SADT: Sulfate Adenylyltransferase | ATP + H+ + sulfate => 5-adenylyl sulfate(2-) + Diphosphate | cytosol | 2.7.7.4 | 868194.3.3533_9.peg or 868194.3.3534_10.peg | -
ADSK: Adenylyl-Sulfate Kinase | 5-adenylyl sulfate(2-) + ATP => ADP + H+ + Phosphoadenosine phosphosulfate | cytosol | 2.7.1.25 | 868194.3.3532.peg | -
TMDK1: Thymidine Kinase (ATP:Thymidine) | ATP + Thymidine => ADP + dTMP + H+ | cytosol | 2.7.1.145, 2.7.1.21 | (WP_000068079.1 or BC90_RS17420) or WP_001173673.1 | -
UMPK: UMP Kinase | ATP + UMP <=> ADP + UDP | cytosol | 2.7.4.14, 2.7.4.22, 2.7.4.4 | (WP_001220233.1 or BC90_RS22400) or (BC90_RS02135 or WP_001295237.1 or BC90_RS04015) | -
CYTDK3: ITPcytidine 5-phosphotransferase | Cytidine + ITP(3-) => CMP + H+ + IDP(3-) | cytosol | 2.7.4.14 | (WP_000125016.1 or BC90_RS19675) or (BC90_RS08990 or WP_000808376.1) | -
NDPK9: Nucleoside-Diphosphate Kinase (ATP:IDP) | ATP + IDP(3-) <=> ADP + ITP(3-) | cytosol | 2.7.4.6 | BC90_RS10340 or WP_000963837.1 | -

Genes: BC90_RS01070, BC90_RS04145, WP_001065694.1, 868194.3.609_17.peg, WP_001220233.1, BC90_RS22400, BC90_RS04820, WP_000281669.1, BC90_RS07695, BC90_RS24410, WP_001269519.1, WP_000917117.1, BC90_RS07785, 868194.3.3532.peg, 868194.3.5283.peg, WP_001060244.1, BC90_RS13510, BC90_RS24655, BC90_RS01065, BC90_RS07795, BC90_RS09115, BC90_RS07025, WP_000207683.1, BC90_RS12950, WP_001295424.1, BC90_RS08990, WP_000808376.1, WP_000125016.1, BC90_RS19675, BC90_RS15845, WP_000567490.1, BC90_RS12955, WP_001234767.1, BC90_RS04015, WP_001295237.1, BC90_RS02135, BC90_RS18495, WP_001257000.1, BC90_RS17420, WP_000068079.1, WP_001173673.1, BC90_RS00130, WP_000224877.1, WP_000084573.1, 868194.3.167.peg, 868194.3.3288_17.peg, BC90_RS12265, BC90_RS24760, BC90_RS22385, BC90_RS04680, WP_001299253.1, BC90_RS23480, BC90_RS08565, BC90_RS08560, BC90_RS08555, 868194.3.3287_19.peg, BC90_RS10340, WP_000963837.1, 868194.3.3298_16.peg, BC90_RS22370, WP_000057094.1, BC90_RS09095, BC90_RS04025, BC90_RS10865, BC90_RS11930, BC90_RS09660, BC90_RS09670, BC90_RS09665, BC90_RS11935, BC90_RS00960, 868194.3.3533_9.peg, 868194.3.3534_10.peg, 868194.3.3641_20.peg, BC90_RS13100